A KEGG organism pathway
Organism: Candidatus Phytoplasma asiaticum (Prokaryotes > Bacteria > Mycoplasmatota > Phytoplasma)
Derived from the reference map by orthology, which does not show that the pathway is active here.
Only part of this genome's gene assignments is listed here.

Reaction sequence 1 (genes listed for only part of it):
1) ADP <=> dADP. dADP + Thioredoxin disulfide + H2O <=> Thioredoxin + ADP (R02017, EC 1.17.4.1). Catalysed by ribonucleoside-diphosphate reductase alpha chain: nrdE (H7686_0002635); ribonucleoside-diphosphate reductase beta chain: nrdF (H7686_0001730).
2) dADP <=> dATP. Reaction R01137.
3) New starting compound: GDP <=> dGDP. dGDP + Thioredoxin disulfide + H2O <=> GDP + Thioredoxin (R02019, EC 1.17.4.1). Catalysed by ribonucleoside-diphosphate reductase alpha chain: nrdE; ribonucleoside-diphosphate reductase beta chain: nrdF.
4) dGDP <=> dGTP. Reaction R01857.
5) New starting compound: CDP <=> dCDP. dCDP + Thioredoxin disulfide + H2O <=> Thioredoxin + CDP (R02024, EC 1.17.4.1). Catalysed by ribonucleoside-diphosphate reductase alpha chain: nrdE; ribonucleoside-diphosphate reductase beta chain: nrdF.
6) dCDP <=> dCTP. Reaction R02326.
7) New starting compound: UDP <=> dUDP. dUDP + Thioredoxin disulfide + H2O <=> Thioredoxin + UDP (R02018, EC 1.17.4.1). Catalysed by ribonucleoside-diphosphate reductase alpha chain: nrdE; ribonucleoside-diphosphate reductase beta chain: nrdF.
8) dUDP <=> dUTP. Reaction R02331.

Reaction sequence 2 (genes listed for only part of it):
1) UMP <=> UDP. ATP + UMP <=> ADP + UDP (R00158, EC 2.7.4.22). Catalysed by uridylate kinase: pyrH (H7686_0002390).
2) UDP <=> UTP. Reaction R00156.
3) UTP <=> CTP. ATP + UTP + Ammonia <=> ADP + Orthophosphate + CTP (R00571, EC 6.3.4.2). Catalysed by CTP synthase: H7686_0000140. Alternatively: ATP + UTP + L-Glutamine + H2O <=> ADP + Orthophosphate + CTP + L-Glutamate (R00573, EC 6.3.4.2). Catalysed by CTP synthase: H7686_0000140.
4) CTP <=> CDP. Reaction R00570.

Reaction sequence 3 (genes listed for only part of it):
1) UDP <=> dUDP. Reaction R02018 (nrdE, nrdF), as in step 7 of reaction sequence 1.
2) dUDP <=> dUTP. Reaction R02331.
3) dUTP <=> dUMP. dUTP + H2O <=> dUMP + Diphosphate (R02100, EC 3.6.1.23). Catalysed by dUTP diphosphatase: dut (H7686_0002375).
4) dUMP <=> dTMP. Reaction R02101 or R06613.
5) dTMP <=> dTDP. ATP + dTMP <=> ADP + dTDP (R02094, EC 2.7.4.9). Catalysed by dTMP kinase: tmk (H7686_0001010), H7686_0001105.
6) dTDP <=> dTTP. Reaction R02093.

Further reactions:
* L-Methionine <=> S-Adenosyl-L-methionine. Orthophosphate + Diphosphate + S-Adenosyl-L-methionine <=> ATP + L-Methionine + H2O (R00177, EC 2.5.1.6). Catalysed by S-adenosylmethionine synthetase: metK (H7686_0000355).
* Phosphoenolpyruvate <=> Pyruvate. ATP + Pyruvate <=> ADP + Phosphoenolpyruvate (R00200, EC 2.7.1.40). Catalysed by pyruvate kinase: pyk (H7686_0002295).
* L-Glutamate <=> L-Glutamyl-tRNA(Glu). tRNA(Glu) + L-Glutamate + ATP <=> L-Glutamyl-tRNA(Glu) + Diphosphate + AMP (R05578, EC 6.1.1.17). Catalysed by glutamyl-tRNA synthetase: gltX (H7686_0000525).
* Glycine <=> Ammonia. Glycine + Tetrahydrofolate + NAD+ <=> 5,10-Methylenetetrahydrofolate + Ammonia + CO2 + NADH + H+ (R01221, EC 1.4.1.27). Catalysed by dihydrolipoyl dehydrogenase: lpdA (H7686_0002255).
* Enzyme N6-(dihydrolipoyl)lysine <=> Enzyme N6-(lipoyl)lysine. Enzyme N6-(dihydrolipoyl)lysine + NAD+ <=> Enzyme N6-(lipoyl)lysine + NADH + H+ (R07618, EC 1.8.1.4). Catalysed by dihydrolipoyl dehydrogenase: lpdA.
* Anthraniloyl-CoA <=> 2-Methylquinolin-4-ol. Anthraniloyl-CoA + 2 Malonyl-CoA <=> 2-Methylquinolin-4-ol + 3 CO2 + 3 CoA (R12049, EC 2.3.1.-). Catalysed by acyl carrier protein: acpP (H7686_0000825).
* Acetyl phosphate <=> Acetyl-CoA. Acetyl-CoA + Orthophosphate <=> CoA + Acetyl phosphate (R00230, EC 2.3.1.8). Catalysed by putative phosphotransacetylase: pduL (H7686_0002550).
* Thiamin monophosphate <=> Thiamine. Thiamin monophosphate + H2O <=> Thiamine + Orthophosphate (R02135, EC 3.1.3.100). Catalysed by ribosome biogenesis GTPase / thiamine phosphate phosphatase: rsgA (H7686_0002215).
* AMP <=> ADP. ATP + AMP <=> 2 ADP (R00127, EC 2.7.4.3). Catalysed by adenylate kinase: H7686_0000800.
* GMP <=> GDP. ATP + GMP <=> ADP + GDP (R00332, EC 2.7.4.8). Catalysed by guanylate kinase: gmk (H7686_0000835).
* Dihydrolipoylprotein <=> Lipoylprotein. Dihydrolipoylprotein + NAD+ <=> Lipoylprotein + NADH + H+ (R03815, EC 1.8.1.4). Catalysed by dihydrolipoyl dehydrogenase: lpdA.
* 1-Acyl-sn-glycerol 3-phosphate <=> Phosphatidate. Phosphatidate + CoA <=> 1-Acyl-sn-glycerol 3-phosphate + Acyl-CoA (R02241, EC 2.3.1.51). Catalysed by 1-acyl-sn-glycerol-3-phosphate acyltransferase: H7686_0001900.
* 2-Oxoadipate <=> Glutaryl-CoA. 2-Oxoadipate + CoA + NAD+ <=> Glutaryl-CoA + CO2 + NADH + H+ (R01933, EC 1.2.1.-). Catalysed by dihydrolipoyl dehydrogenase: lpdA.
* Octanoic acid <=> [Lipoyl-carrier protein E2]-N6-octanoyl-L-lysine. ATP + Octanoic acid + Lipoyl-carrier protein E2 <=> [Lipoyl-carrier protein E2]-N6-octanoyl-L-lysine + AMP + Diphosphate (R12429, EC 6.3.1.20). Catalysed by lipoate---protein ligase: H7686_0001865.
* CoA <=> Acyl-carrier protein. CoA + Apo-[acyl-carrier protein] <=> Adenosine 3',5'-bisphosphate + Acyl-carrier protein (R01625, EC 2.7.8.7). Catalysed by holo-[acyl-carrier protein] synthase: acpS (H7686_0001755).
* Propanoyl-CoA <=> Propanoyl phosphate. Propanoyl-CoA + Orthophosphate <=> Propanoyl phosphate + CoA (R00921, EC 2.3.1.8). Catalysed by putative phosphotransacetylase: pduL.
* Pyruvate <=> Acetyl-CoA. Pyruvate + CoA + NAD+ <=> Acetyl-CoA + CO2 + NADH + H+ (R00209, EC 1.2.1.104). Catalysed by pyruvate dehydrogenase E1 component subunit alpha: pdhA (H7686_0002290); pyruvate dehydrogenase E1 component subunit beta: H7686_0002285; dihydrolipoyl dehydrogenase: lpdA.
* Phosphoenolpyruvate <=> Pyruvate. Nucleoside triphosphate + Pyruvate <=> NDP + Phosphoenolpyruvate (R02320, EC 2.7.1.40). Catalysed by pyruvate kinase: pyk.
* 2-Oxoglutarate <=> Succinyl-CoA. 2-Oxoglutarate + CoA + NAD+ <=> Succinyl-CoA + CO2 + NADH + H+ (R08549, EC 1.2.1.105). Catalysed by dihydrolipoyl dehydrogenase: lpdA.
* GDP <=> GTP. GTP + Pyruvate <=> GDP + Phosphoenolpyruvate (R00430, EC 2.7.1.40). Catalysed by pyruvate kinase: pyk.
* dATP <=> dADP. dATP + Pyruvate <=> dADP + Phosphoenolpyruvate (R01138, EC 2.7.1.40). Catalysed by pyruvate kinase: pyk.
* dADP <=> dAMP. ATP + dAMP <=> ADP + dADP (R01547, EC 2.7.4.3). Catalysed by adenylate kinase: H7686_0000800.
* Dimethylallyl diphosphate <=> tRNA containing 6-isopentenyladenosine. Dimethylallyl diphosphate + tRNA adenine <=> Diphosphate + tRNA containing 6-isopentenyladenosine (R01122, EC 2.5.1.75). Catalysed by tRNA dimethylallyltransferase: miaA (H7686_0000250).
* CDP <=> CMP. ATP + CMP <=> ADP + CDP (R00512, EC 2.7.4.25). Catalysed by CMP/dCMP kinase: cmk (H7686_0000260).
* dUDP <=> dUMP. ATP + dUMP <=> ADP + dUDP (R02098, EC 2.7.4.9). Catalysed by dTMP kinase: tmk, H7686_0001105.
* Thiamin diphosphate <=> Thiamin monophosphate. Thiamin diphosphate + H2O <=> Thiamin monophosphate + Orthophosphate (R00615, EC 3.6.1.-). Catalysed by ribosome biogenesis GTPase / thiamine phosphate phosphatase: rsgA.
* Thiamin diphosphate <=> Thiamin triphosphate. Thiamin diphosphate + ADP <=> Thiamin triphosphate + AMP (R11319, EC 2.7.4.3). Catalysed by adenylate kinase: H7686_0000800.
* dGDP <=> dGTP. dGTP + Pyruvate <=> dGDP + Phosphoenolpyruvate (R01858, EC 2.7.1.40). Catalysed by pyruvate kinase: pyk.
* dGDP <=> dGMP. ATP + dGMP <=> ADP + dGDP (R02090, EC 2.7.4.8). Catalysed by guanylate kinase: gmk.
* dCDP <=> dCMP. ATP + dCMP <=> ADP + dCDP (R01665, EC 2.7.4.25). Catalysed by CMP/dCMP kinase: cmk.
* 3'-Phosphoadenylyl sulfate <=> Adenylyl sulfate. 3'-Phosphoadenylyl sulfate + H2O <=> Adenylyl sulfate + Orthophosphate (R00508, EC 3.1.3.7). Catalysed by bifunctional oligoribonuclease and PAP phosphatase NrnA: H7686_0000190.
* sn-Glycerol 3-phosphate <=> Glycerone phosphate. sn-Glycerol 3-phosphate + NAD+ <=> Glycerone phosphate + NADH + H+ (R00842, EC 1.1.1.94). Catalysed by glycerol-3-phosphate dehydrogenase (NAD(P)+): H7686_0000270.
* sn-Glycerol 3-phosphate <=> Glycerone phosphate. sn-Glycerol 3-phosphate + NADP+ <=> Glycerone phosphate + NADPH + H+ (R00844, EC 1.1.1.94). Catalysed by glycerol-3-phosphate dehydrogenase (NAD(P)+): H7686_0000270.
* sn-Glycerol 3-phosphate <=> 1-Acyl-sn-glycerol 3-phosphate. Acyl phosphate + sn-Glycerol 3-phosphate <=> 1-Acyl-sn-glycerol 3-phosphate + Orthophosphate (R12241, EC 2.3.1.275). Catalysed by acyl phosphate:glycerol-3-phosphate acyltransferase: plsY (H7686_0002335).
* CDP-diacylglycerol <=> Phosphatidylglycerophosphate. CDP-diacylglycerol + sn-Glycerol 3-phosphate <=> CMP + Phosphatidylglycerophosphate (R01801, EC 2.7.8.5). Catalysed by CDP-diacylglycerol---glycerol-3-phosphate 3-phosphatidyltransferase: pgsA (H7686_0001740).
* 2',3'-Cyclic AMP <=> 3'-AMP. 2',3'-Cyclic AMP + H2O <=> 3'-AMP (R03537, EC 3.1.4.16). Catalysed by 2',3'-cyclic-nucleotide 2'-phosphodiesterase: H7686_0000245.
* 2',3'-Cyclic UMP <=> 3'-UMP. 2',3'-Cyclic UMP + H2O <=> 3'-UMP (R03538, EC 3.1.4.16). Catalysed by 2',3'-cyclic-nucleotide 2'-phosphodiesterase: H7686_0000245.
* Glutaminyl-tRNA <=> L-Glutamine. ATP + L-Glutamine + tRNA(Gln) <=> AMP + Diphosphate + Glutaminyl-tRNA (R03652, EC 6.1.1.18). Catalysed by glutaminyl-tRNA synthetase: glnS (H7686_0001465).
* 2',3'-Cyclic CMP <=> 3'-CMP. 2',3'-Cyclic CMP + H2O <=> 3'-CMP (R03929, EC 3.1.4.16). Catalysed by 2',3'-cyclic-nucleotide 2'-phosphodiesterase: H7686_0000245.
* 2',3'-Cyclic GMP <=> Guanosine 3'-phosphate. 2',3'-Cyclic GMP + H2O <=> Guanosine 3'-phosphate (R05135, EC 3.1.4.16). Catalysed by 2',3'-cyclic-nucleotide 2'-phosphodiesterase: H7686_0000245.
* (R)-Lipoate <=> Lipoyl-AMP. ATP + (R)-Lipoate <=> Diphosphate + Lipoyl-AMP (R07770, EC 6.3.1.20). Catalysed by lipoate---protein ligase: H7686_0001865.
* (R)-Lipoate <=> Enzyme N6-(lipoyl)lysine. ATP + (R)-Lipoate + [Lipoyl-carrier protein]-L-lysine <=> Protein N6-(lipoyl)lysine + AMP + Diphosphate (R11143, EC 6.3.1.20). Catalysed by lipoate---protein ligase: H7686_0001865.
* (R)-Lipoate <=> Lipoylprotein. ATP + (R)-Lipoate + Glycine cleavage system H <=> Lipoylprotein + AMP + Diphosphate (R12433, EC 6.3.1.20). Catalysed by lipoate---protein ligase: H7686_0001865.
* Dihydrolipoate <=> Dihydrolipoyl-AMP. ATP + Dihydrolipoate <=> Dihydrolipoyl-AMP + Diphosphate (R12434). Catalysed by lipoate---protein ligase: H7686_0001865.

Name of this pathway: Metabolic pathways - Candidatus Phytoplasma asiaticum
KEGG pathway pphy01100
Class: Pathway map

Modules complete in this genome:
* Phosphate acetyltransferase-acetate kinase pathway, acetyl-CoA => acetate (M00579)
